CP058975 (sDiegoMart/coralme): Transport, Inner Membrane (part 1 of 2)
Organism: an organism or community that the file does not name
166 reactions and 146 genes.
The model file names no subsystems; reactions are grouped by the subsystem or pathway that their identifiers have in BiGG, VMH, KEGG or MetaCyc, so a group may be only a fragment of its pathway.

1. 2-Acyl-sn-glycero-3-phosphoethanolamine (n-C14:0) transporter via facilitated diffusion (periplasm) (2AGPE140tipp)
   2-Acyl-sn-glycero-3-phosphoethanolamine (n-C14:0) [periplasm] → 2-Acyl-sn-glycero-3-phosphoethanolamine (n-C14:0) [cytosol]
   Genes: G_PA14_21750
   MetaNetX MNXR94751

2. 2-Acyl-sn-glycero-3-phosphoethanolamine (n-C14:1) transporter via facilitated diffusion (periplasm) (2AGPE141tipp)
   2-Acyl-sn-glycero-3-phosphoethanolamine (n-C14:1) [periplasm] → 2-Acyl-sn-glycero-3-phosphoethanolamine (n-C14:1) [cytosol]
   Genes: G_PA14_21750
   MetaNetX MNXR94752

3. 2-Acyl-sn-glycero-3-phosphoglycerol (n-C14:0) transporter via facilitated diffusion (periplasm) (2AGPG140tipp)
   2-Acyl-sn-glycero-3-phosphoglycerol (n-C14:0) [periplasm] → 2-Acyl-sn-glycero-3-phosphoglycerol (n-C14:0) [cytosol]
   Genes: G_PA14_21750
   MetaNetX MNXR94765

4. 2-Acyl-sn-glycero-3-phosphoglycerol (n-C14:1) transporter via facilitated diffusion (periplasm) (2AGPG141tipp)
   2-Acyl-sn-glycero-3-phosphoglycerol (n-C14:1) [periplasm] → 2-Acyl-sn-glycero-3-phosphoglycerol (n-C14:1) [cytosol]
   Genes: G_PA14_21750
   MetaNetX MNXR94766

5. 2 ketogluconate transporter (2DHGLCNkt_tpp)
   H+ [periplasm] + 2-Dehydro-D-gluconate [periplasm] → H+ [cytosol] + 2-Dehydro-D-gluconate [cytosol]
   Genes: G_PA14_35330
   MetaNetX MNXR94790

6. 3,4DHBZ1t LPAREN pp RPAREN (3_4DHBZ1t_pp)
   H+ [periplasm] + 3,4-Dihydroxybenzoate [periplasm] ⇌ H+ [cytosol] + 3,4-Dihydroxybenzoate [cytosol]
   Genes: G_PA14_02900

7. H+/Isovalerate symport (periplasm) (3MBt2pp)
   H+ [periplasm] + 3-Methylbutanoic acid [periplasm] → H+ [cytosol] + 3-Methylbutanoic acid [cytosol]
   MetaNetX MNXR94916

8. 3OXOADPt LPAREN pp RPAREN (3OXOADPt_pp)
   H+ [periplasm] + 3-Oxoadipate [periplasm] ⇌ H+ [cytosol] + 3-Oxoadipate [cytosol]
   Genes: G_PA14_02810

9. 4-aminobutyrate transport in via proton symport (periplasm) (ABUTt2pp)
   H+ [periplasm] + 4-Aminobutanoate [periplasm] → H+ [cytosol] + 4-Aminobutanoate [cytosol]
   Genes: G_PA14_01580
   Rhea 28915, 28916; MetaNetX MNXR94994

10. N-Acetyl-D-glucosamine transport via PEP:Pyr PTS  (periplasm) (ACGAptspp), EC 2.7.3.9
   Phosphoenolpyruvate [cytosol] + N-Acetyl-D-glucosamine [periplasm] → Pyruvate [cytosol] + N-Acetyl-D-glucosamine 6-phosphate [cytosol]
   Genes: G_PA14_04410 and G_PA14_15780 and G_PA14_57980 and G_PA14_15790
   MetaNetX MNXR95253

11. Pyruvate reversible transport via proton symport (periplasm) (PYRt2rpp)
   H+ [periplasm] + Pyruvate [periplasm] ⇌ H+ [cytosol] + Pyruvate [cytosol]
   MetaNetX MNXR103385

12. Na+/Acetate symport (periplasm) (ACt4pp)
   Sodium [periplasm] + Acetate [periplasm] ⇌ Sodium [cytosol] + Acetate [cytosol]
   Genes: G_PA14_22350
   MetaNetX MNXR95430

13. Adenine transport via proton symport (reversible) (periplasm) (ADEt2rpp)
   H+ [periplasm] + Adenine [periplasm] ⇌ H+ [cytosol] + Adenine [cytosol]
   Genes: G_PA14_62440
   Rhea 28719, 28720; MetaNetX MNXR95446

14. 2-oxoglutarate reversible transport via symport (periplasm) (AKGt2rpp)
   H+ [periplasm] + 2-Oxoglutarate [periplasm] ⇌ H+ [cytosol] + 2-Oxoglutarate [cytosol]
   Genes: G_PA14_72960
   Rhea 29011, 29012; MetaNetX MNXR95661

15. L-alanine transport via ABC system (periplasm) (ALAabcpp)
   ATP [cytosol] + H2O [cytosol] + L-Alanine [periplasm] → ADP [cytosol] + Phosphate [cytosol] + H+ [cytosol] + L-Alanine [cytosol]
   Genes: G_PA14_09180 or (G_PA14_09180 and G_PA14_64280)
   MetaNetX MNXR95703

16. D-alanyl-D-alanine (DalaDala) transport via ABC system (periplasm) (ALAALAabcpp)
   ATP [cytosol] + H2O [cytosol] + D-Alanyl-D-alanine [periplasm] → ADP [cytosol] + Phosphate [cytosol] + H+ [cytosol] + D-Alanyl-D-alanine [cytosol]
   Genes: (G_PA14_58420 or G_PA14_58350) and G_PA14_58440 and G_PA14_58450 and G_PA14_58470 and G_PA14_58490
   MetaNetX MNXR95677

17. L-alanine transport in via sodium symport (periplasm) (ALAt4pp)
   Sodium [periplasm] + L-Alanine [periplasm] → Sodium [cytosol] + L-Alanine [cytosol]
   Genes: G_PA14_35460
   Rhea 29283, 29284; MetaNetX MNXR95692

18. Allantoin transport in via proton symport (periplasm) (ALLTNt2rpp)
   H+ [periplasm] + Allantoin [periplasm] ⇌ H+ [cytosol] + Allantoin [cytosol]
   Genes: G_PA14_06230
   MetaNetX MNXR95770

19. L-arabinose transport via proton antiport (periplasm) (ARBt3ipp)
   H+ [periplasm] + L-Arabinose [cytosol] → H+ [cytosol] + L-Arabinose [periplasm]
   Genes: G_PA14_10750
   MetaNetX MNXR95937

20. L-arginine transport via ABC system (periplasm) (ARGabcpp), EC 3.6.3.21, 3.6.3.-
   ATP [cytosol] + H2O [cytosol] + L-Arginine [periplasm] → ADP [cytosol] + Phosphate [cytosol] + H+ [cytosol] + L-Arginine [cytosol]
   Genes: G_PA14_26210 and G_PA14_52770 and G_PA14_52780 and G_PA14_52790
   Rhea 29879, 29880; MetaNetX MNXR95952

21. Arginine/ornithine antiporter (periplasm) (ARGORNt7pp)
   Ornithine [cytosol] + L-Arginine [periplasm] ⇌ L-Arginine [cytosol] + Ornithine [periplasm]
   Genes: G_PA14_68300
   Rhea 34991, 34992; MetaNetX MNXR95946

22. Ornithine transport via ABC system (periplasm) (ORNabcpp), EC 3.6.3.21, 3.6.3.-
   ATP [cytosol] + H2O [cytosol] + Ornithine [periplasm] → ADP [cytosol] + Phosphate [cytosol] + H+ [cytosol] + Ornithine [cytosol]
   Genes: (G_PA14_26210 and G_PA14_52770 and G_PA14_52780 and G_PA14_52790) or (G_PA14_68090 and G_PA14_68080 and G_PA14_68070 and G_PA14_68060)
   Rhea 29883, 29884; MetaNetX MNXR102222

23. L-aspartate transport via ABC system (periplasm) (ASPabcpp), EC 3.6.3.21, 3.6.3.-
   ATP [cytosol] + H2O [cytosol] + L-Aspartate [periplasm] → ADP [cytosol] + Phosphate [cytosol] + H+ [cytosol] + L-Aspartate [cytosol]
   Genes: G_PA14_46910 and G_PA14_46920 and G_PA14_46950 and G_PA14_46930
   Rhea 29039, 29040; MetaNetX MNXR96103

24. Butanesulfonate transport via ABC system (periplasm) (BUTSO3abcpp), EC 3.6.3.-, 3.6.3.36
   ATP [cytosol] + H2O [cytosol] + Butanesulfonate [periplasm] → ADP [cytosol] + Phosphate [cytosol] + H+ [cytosol] + Butanesulfonate [cytosol]
   Genes: G_PA14_19540 and G_PA14_19580 and G_PA14_19570
   MetaNetX MNXR96350

25. Butyrate transport via proton symport, reversible (periplasm) (BUTt2rpp)
   H+ [periplasm] + Butyrate (n-C4:0) [periplasm] ⇌ H+ [cytosol] + Butyrate (n-C4:0) [cytosol]
   Genes: G_PA14_38610
   MetaNetX MNXR96353

26. L-Cysteinylglycine (Cys-Gly) transport via ABC system (periplasm) (CGLYabcpp)
   ATP [cytosol] + H2O [cytosol] + Cys-Gly [periplasm] → ADP [cytosol] + Phosphate [cytosol] + H+ [cytosol] + Cys-Gly [cytosol]
   Genes: (G_PA14_58420 or G_PA14_58350) and G_PA14_58440 and G_PA14_58450 and G_PA14_58470 and G_PA14_58490
   MetaNetX MNXR96656

27. Choline transport via ABC system (periplasm) (CHLabcpp), EC 3.6.3.32
   ATP [cytosol] + H2O [cytosol] + Choline [periplasm] → ADP [cytosol] + Phosphate [cytosol] + H+ [cytosol] + Choline [cytosol]
   Genes: G_PA14_71000 and G_PA14_71020 and G_PA14_71030
   Rhea 38715, 38716; MetaNetX MNXR96691

28. Choline transport via proton symport (periplasm) (CHLt2pp)
   H+ [periplasm] + Choline [periplasm] → H+ [cytosol] + Choline [cytosol]
   Genes: G_PA14_12990 or G_PA14_70980
   Rhea 28846, 28843; MetaNetX MNXR96692

29. Citrate proton symport periplasm (CITt_kt)
   H+ [periplasm] + Citrate [periplasm] → H+ [cytosol] + Citrate [cytosol]
   Genes: G_PA14_72280 or G_PA14_72170

30. CO2 transporter via diffusion (periplasm) (CO2tpp)
   CO2 [periplasm] ⇌ CO2 [cytosol]
   Genes: G_PA_s0001
   MetaNetX MNXR96810

31. Cytosine transport in via proton symport (periplasm) (CSNt2pp)
   H+ [periplasm] + Cytosine [periplasm] → H+ [cytosol] + Cytosine [cytosol]
   Genes: G_PA14_46100 or G_PA14_67340
   Rhea 29935, 29936; MetaNetX MNXR96929

32. D-alanine transport in via proton symport (periplasm) (DALAt2pp)
   H+ [periplasm] + D-Alanine [periplasm] → H+ [cytosol] + D-Alanine [cytosol]
   Rhea 28903, 28904; MetaNetX MNXR97135

33. D-arabinose transport via proton antiport (periplasm) (DARBt3ipp)
   H+ [periplasm] + D Arabinose [cytosol] → H+ [cytosol] + D Arabinose [periplasm]
   Genes: G_PA14_10750
   MetaNetX MNXR97149

34. D-lactate transport via proton symport (periplasm) (D_LACt2pp), EC 2.7.8.-
   H+ [periplasm] + D-Lactate [periplasm] ⇌ H+ [cytosol] + D-Lactate [cytosol]
   Genes: G_PA14_63080
   MetaNetX MNXR97838

35. Deoxy D ribose transport via proton symport periplasm (DRIBtpp)
   H+ [periplasm] + Deoxyribose [periplasm] ⇌ H+ [cytosol] + Deoxyribose [cytosol]
   MetaNetX MNXR97784

36. Ethanesulfonate transport via ABC system (periplasm) (ETHSO3abcpp), EC 3.6.3.-, 3.6.3.36
   ATP [cytosol] + H2O [cytosol] + Ethanesulfonate [periplasm] → ADP [cytosol] + Phosphate [cytosol] + H+ [cytosol] + Ethanesulfonate [cytosol]
   Genes: G_PA14_19540 and G_PA14_19580 and G_PA14_19570
   MetaNetX MNXR97977

37. Ethanol reversible transport via diffusion (periplasm) (ETOHtrpp)
   Ethanol [periplasm] ⇌ Ethanol [cytosol]
   Genes: G_PA_s0001
   Rhea 35267, 35268; MetaNetX MNXR97980

38. Enterochelin transport2 via ABC system periplasm (FEENTER2tpp)
   ATP [cytosol] + H2O [cytosol] + Enterochelin [cytosol] → ADP [cytosol] + Phosphate [cytosol] + H+ [cytosol] + Enterochelin [periplasm]
   MetaNetX MNXR99542

39. Enterochelin transport (secretion) (FEENTERtpp)
   H+ [periplasm] + Enterochelin [cytosol] → H+ [cytosol] + Enterochelin [periplasm]
   Genes: G_PA14_61170
   Rhea 29435, 29436; MetaNetX MNXR99550

40. Fumarate transport via proton symport (2 H) (periplasm) (FUMt2_2pp)
   2 H+ [periplasm] + Fumarate [periplasm] → 2 H+ [cytosol] + Fumarate [cytosol]
   Genes: G_PA14_01460 or G_PA14_49130
   Rhea 29331, 29332; MetaNetX MNXR99711

41. Sn-glycerol-3-phosphocholine transport via ABC system (periplasm) (G3PCabcpp)
   ATP [cytosol] + H2O [cytosol] + Sn-Glycero-3-phosphocholine [periplasm] → ADP [cytosol] + Phosphate [cytosol] + H+ [cytosol] + Sn-Glycero-3-phosphocholine [cytosol]
   MetaNetX MNXR99873

42. Sn-glycerol-3-phosphoethanolamine transport via ABC system (periplasm) (G3PEabcpp)
   ATP [cytosol] + H2O [cytosol] + Sn-Glycero-3-phosphoethanolamine [periplasm] → ADP [cytosol] + Phosphate [cytosol] + H+ [cytosol] + Sn-Glycero-3-phosphoethanolamine [cytosol]
   MetaNetX MNXR99883

43. Sn-glycerol-3-phosphoglycerol transport via ABC system (periplasm) (G3PGabcpp)
   ATP [cytosol] + H2O [cytosol] + Glycerophosphoglycerol [periplasm] → ADP [cytosol] + Phosphate [cytosol] + H+ [cytosol] + Glycerophosphoglycerol [cytosol]
   MetaNetX MNXR99885

44. Sn-glycerol-3-phosphoethanolamine transport via ABC system (periplasm) (G3PIabcpp)
   ATP [cytosol] + H2O [cytosol] + Sn-Glycero-3-phospho-1-inositol [periplasm] → ADP [cytosol] + Phosphate [cytosol] + H+ [cytosol] + Sn-Glycero-3-phospho-1-inositol [cytosol]
   MetaNetX MNXR99887

45. Sn-glycerol-3-phosphoserine transport via ABC system (periplasm) (G3PSabcpp)
   ATP [cytosol] + H2O [cytosol] + Glycerophosphoserine [periplasm] → ADP [cytosol] + Phosphate [cytosol] + H+ [cytosol] + Glycerophosphoserine [cytosol]
   MetaNetX MNXR99892

46. D-galactose transport via ABC system (periplasm) (GALabcpp), EC 3.6.3.17
   ATP [cytosol] + H2O [cytosol] + D-Galactose [periplasm] → ADP [cytosol] + Phosphate [cytosol] + H+ [cytosol] + D-Galactose [cytosol]
   MetaNetX MNXR100023

47. D-galacturonate transport via proton symport, reversible (periplasm) (GALURt2rpp)
   H+ [periplasm] + D-Galacturonate [periplasm] ⇌ H+ [cytosol] + D-Galacturonate [cytosol]
   Genes: G_PA14_52810 and G_PA14_52840 and G_PA14_52820
   MetaNetX MNXR100020

48. D-glucose transport via ABC system (periplasm) (GLCabcpp), EC 3.6.3.17
   ATP [cytosol] + H2O [cytosol] + D-Glucose [periplasm] → ADP [cytosol] + Phosphate [cytosol] + D-Glucose [cytosol] + H+ [cytosol]
   Genes: G_PA14_22980 and G_PA14_22990 and G_PA14_23000 and G_PA14_23010
   MetaNetX MNXR100236

49. D-gluconate transport via proton symport, reversible (periplasm) (GLCNt2rpp)
   H+ [periplasm] + D-Gluconate [periplasm] ⇌ H+ [cytosol] + D-Gluconate [cytosol]
   Genes: G_PA14_34630
   Rhea 28831, 28832; MetaNetX MNXR100209

50. D-glucuronate transport via proton symport, reversible (periplasm) (GLCURt2rpp)
   H+ [periplasm] + D-Glucuronate [periplasm] ⇌ H+ [cytosol] + D-Glucuronate [cytosol]
   Genes: G_PA14_52810 and G_PA14_52840 and G_PA14_52820
   Rhea 28956, 28957; MetaNetX MNXR100234

51. L-glutamate transport via ABC system (periplasm) (GLUabcpp), EC 3.6.3.21, 3.6.3.-
   ATP [cytosol] + H2O [cytosol] + L-Glutamate [periplasm] → ADP [cytosol] + L-Glutamate [cytosol] + Phosphate [cytosol] + H+ [cytosol]
   Genes: G_PA14_46910 and G_PA14_46920 and G_PA14_46950 and G_PA14_46930
   Rhea 29035, 29036; MetaNetX MNXR100299

52. Glyceraldehyde facilitated diffusion (periplasm) (GLYALDtpp)
   D-Glyceraldehyde [periplasm] ⇌ D-Glyceraldehyde [cytosol]
   Genes: G_PA14_17980
   MetaNetX MNXR100311

53. Glycine betaine transport via ABC system (periplasm) (GLYBabcpp), EC 3.6.3.32
   ATP [cytosol] + H2O [cytosol] + Glycine betaine [periplasm] → ADP [cytosol] + Phosphate [cytosol] + H+ [cytosol] + Glycine betaine [cytosol]
   Genes: (G_PA14_71000 and G_PA14_71020 and G_PA14_71030) or (G_PA14_22330 and G_PA14_71000 and G_PA14_71020)
   Rhea 32783, 32784; MetaNetX MNXR100314

54. Glycine betaine transport via proton symport (periplasm) (GLYBt2pp)
   H+ [periplasm] + Glycine betaine [periplasm] → H+ [cytosol] + Glycine betaine [cytosol]
   MetaNetX MNXR100315

55. Sn-Glycerol 2-phosphate transport via ABC system (periplasm) (GLYC2Pabcpp)
   ATP [cytosol] + H2O [cytosol] + Glycerol 2-phosphate [periplasm] → ADP [cytosol] + Phosphate [cytosol] + H+ [cytosol] + Glycerol 2-phosphate [cytosol]
   Genes: G_PA14_34390
   Rhea 34760, 34761; MetaNetX MNXR100318

56. Sn-Glycerol 3-phosphate transport via ABC system (periplasm) (GLYC3Pabcpp), EC 3.6.3.20
   ATP [cytosol] + H2O [cytosol] + Glycerol 3-phosphate [periplasm] → ADP [cytosol] + Phosphate [cytosol] + H+ [cytosol] + Glycerol 3-phosphate [cytosol]
   Genes: G_PA14_34390
   Rhea 21671, 21670; MetaNetX MNXR100320

57. Glycerol transport via channel (periplasm) (GLYCtpp)
   Glycerol [cytosol] ⇌ Glycerol [periplasm]
   Genes: G_PA14_17980
   Rhea 29675, 29676; MetaNetX MNXR100343

58. Glycine transport in via proton symport (periplasm) (GLYt2pp)
   H+ [periplasm] + Glycine [periplasm] → H+ [cytosol] + Glycine [cytosol]
   Genes: G_PA14_54040
   Rhea 28901, 28902; MetaNetX MNXR100368

59. Glycine transport in via sodium symport (periplasm) (GLYt4pp)
   Sodium [periplasm] + Glycine [periplasm] → Sodium [cytosol] + Glycine [cytosol]
   Genes: G_PA14_35460
   MetaNetX MNXR100351

60. Guanine transport in via proton symport (periplasm) (GUAt2pp)
   H+ [periplasm] + Guanine [periplasm] → H+ [cytosol] + Guanine [cytosol]
   Genes: G_PA14_44800
   MetaNetX MNXR100466

61. H2O transport via diffusion (periplasm) (H2Otpp)
   H2O [periplasm] ⇌ H2O [cytosol]
   Genes: G_PA14_11660 or G_PA_s0001
   Rhea 29670, 29667; MetaNetX MNXR98641

62. Hydrogen transport diffusion (periplasm) (H2tpp)
   H2 [periplasm] ⇌ H2 [cytosol]
   MetaNetX MNXR100495

63. Hexanoate transport via proton symport, reversible (periplasm) (HEXt2rpp)
   H+ [periplasm] + Hexanoate (n-C6:0) [periplasm] ⇌ H+ [cytosol] + Hexanoate (n-C6:0) [cytosol]
   Genes: G_PA14_38610
   MetaNetX MNXR100622

64. L-histidine reversible transport via proton symport (periplasm) (HISt2rpp)
   H+ [periplasm] + L-Histidine [periplasm] ⇌ H+ [cytosol] + L-Histidine [cytosol]
   Genes: G_PA14_37630
   Rhea 37049, 37048; MetaNetX MNXR100645

65. L-homoserineserine efflux via proton symport (HOMt2pp)
   H+ [periplasm] + L-Homoserine [cytosol] → H+ [cytosol] + L-Homoserine [periplasm]
   Genes: G_PA14_46700 or G_PA14_69310
   Rhea 29003, 29004; MetaNetX MNXR100676

66. Isocitrate transport in via proton symport (ICITt_kt)
   H+ [periplasm] + Isocitrate [periplasm] ⇌ H+ [cytosol] + Isocitrate [cytosol]
   Genes: G_PA14_72170

67. L-isoleucine transport via ABC system (periplasm) (ILEabcpp)
   ATP [cytosol] + H2O [cytosol] + L-Isoleucine [periplasm] → ADP [cytosol] + Phosphate [cytosol] + H+ [cytosol] + L-Isoleucine [cytosol]
   Genes: (G_PA14_50560 and G_PA14_50550 and G_PA14_50540 and G_PA14_50530 and G_PA14_50520) or (G_PA14_64860 and G_PA14_64870 and G_PA14_64890 and G_PA14_64900 and G_PA14_64880) or G_PA14_14100
   Rhea 29819, 29820; MetaNetX MNXR100821

68. L-isoleucine reversible transport via proton symport (periplasm) (ILEt2rpp)
   H+ [periplasm] + L-Isoleucine [periplasm] ⇌ H+ [cytosol] + L-Isoleucine [cytosol]
   Genes: G_PA14_39050
   MetaNetX MNXR100822

69. Isethionate transport via ABC system (periplasm) (ISETACabcpp), EC 3.6.3.-, 3.6.3.36
   ATP [cytosol] + H2O [cytosol] + Isethionic acid [periplasm] → ADP [cytosol] + Phosphate [cytosol] + H+ [cytosol] + Isethionic acid [cytosol]
   Genes: G_PA14_19540 and G_PA14_19580 and G_PA14_19570
   MetaNetX MNXR100880

70. Lactose transport via proton aniport (periplasm) (LCTSt3ipp)
   H+ [periplasm] + Lactose [cytosol] → H+ [cytosol] + Lactose [periplasm]
   Genes: G_PA14_10750
   Rhea 28863, 28864; MetaNetX MNXR101026

71. L-leucine transport via ABC system (periplasm) (LEUabcpp)
   ATP [cytosol] + H2O [cytosol] + L-Leucine [periplasm] → ADP [cytosol] + Phosphate [cytosol] + H+ [cytosol] + L-Leucine [cytosol]
   Genes: (G_PA14_50560 and G_PA14_50550 and G_PA14_50540 and G_PA14_50530 and G_PA14_50520) or G_PA14_14100 or (G_PA14_64860 and G_PA14_64870 and G_PA14_64890 and G_PA14_64900 and G_PA14_64880)
   Rhea 29807, 29808; MetaNetX MNXR101054

72. L-leucine reversible transport via proton symport (periplasm) (LEUt2rpp)
   H+ [periplasm] + L-Leucine [periplasm] ⇌ H+ [cytosol] + L-Leucine [cytosol]
   Genes: G_PA14_39050
   MetaNetX MNXR101055

73. L-lactate reversible transport via proton symport (periplasm) (L_LACt2rpp), EC 2.7.8.-
   H+ [periplasm] + L-Lactate [periplasm] ⇌ H+ [cytosol] + L-Lactate [cytosol]
   Genes: G_PA14_63080
   Rhea 29415, 29416; MetaNetX MNXR101277

74. Malate transport via proton symport (2 H) (periplasm) (MALt2_2pp)
   2 H+ [periplasm] + L-Malate [periplasm] → 2 H+ [cytosol] + L-Malate [cytosol]
   Genes: G_PA14_01460 or G_PA14_49130
   Rhea 29340, 29341; MetaNetX MNXR101370

75. Maltohexaose transport via ABC system (periplasm) (MALTHXabcpp), EC 3.6.3.-
   ATP [cytosol] + H2O [cytosol] + Maltohexaose [periplasm] → ADP [cytosol] + Phosphate [cytosol] + H+ [cytosol] + Maltohexaose [cytosol]
   Genes: G_PA14_34370
   MetaNetX MNXR101353

76. Methanol reversible transport via diffusion (periplasm) (MEOHtrpp)
   Methanol [periplasm] ⇌ Methanol [cytosol]
   Genes: G_PA_s0001
   Rhea 34871, 34872; MetaNetX MNXR101464

77. Manganese (Mn+2) transport in via proton symport (periplasm) (MNt2pp)
   H+ [periplasm] + Mn2+ [periplasm] → H+ [cytosol] + Mn2+ [cytosol]
   Genes: G_PA14_56340
   Rhea 29010, 29007; MetaNetX MNXR101681

78. Methanesulfonate transport via ABC system (periplasm) (MSO3abcpp), EC 3.6.3.-, 3.6.3.36
   ATP [cytosol] + H2O [cytosol] + Methanesulfonate [periplasm] → ADP [cytosol] + Phosphate [cytosol] + H+ [cytosol] + Methanesulfonate [cytosol]
   Genes: G_PA14_19540 and G_PA14_19580 and G_PA14_19570
   MetaNetX MNXR101741

79. Oxaloacetate transport via proton symport 2 H  periplasm (OAAt2_2pp)
   2 H+ [periplasm] + Oxaloacetate [periplasm] → 2 H+ [cytosol] + Oxaloacetate [cytosol]
   Genes: G_PA14_49130 or G_PA14_01460
   MetaNetX MNXR102101

80. Orotate transport via proton symport (2 H) (periplasm) (OROTt2_2pp)
   2 H+ [periplasm] + Orotate [periplasm] → 2 H+ [cytosol] + Orotate [cytosol]
   Genes: G_PA14_01460 or G_PA14_49130
   Rhea 29350, 29347; MetaNetX MNXR102229

81. Phosphatidate transport via ABC system (n-C12:0, periplasm) (PA120abcpp), EC 3.6.3.-
   ATP [cytosol] + H2O [cytosol] + 1,2-didodecanoyl-sn-glycerol 3-phosphate [cytosol] → ADP [cytosol] + Phosphate [cytosol] + H+ [cytosol] + 1,2-didodecanoyl-sn-glycerol 3-phosphate [periplasm]
   Genes: G_PA14_66080
   MetaNetX MNXR102304

82. Phosphatidate transport via ABC system (n-C14:0, periplasm) (PA140abcpp), EC 3.6.3.-
   ATP [cytosol] + H2O [cytosol] + 1,2-ditetradecanoyl-sn-glycerol 3-phosphate [cytosol] → ADP [cytosol] + Phosphate [cytosol] + H+ [cytosol] + 1,2-ditetradecanoyl-sn-glycerol 3-phosphate [periplasm]
   Genes: G_PA14_66080
   MetaNetX MNXR102305

83. Phosphatidate transport via ABC system (n-C14:1, periplasm) (PA141abcpp), EC 3.6.3.-
   ATP [cytosol] + H2O [cytosol] + 1,2-ditetradec-7-enoyl-sn-glycerol 3-phosphate [cytosol] → ADP [cytosol] + Phosphate [cytosol] + H+ [cytosol] + 1,2-ditetradec-7-enoyl-sn-glycerol 3-phosphate [periplasm]
   Genes: G_PA14_66080
   MetaNetX MNXR102306

84. Phosphatidate transport via ABC system (n-C16:0, periplasm) (PA160abcpp), EC 3.6.3.-
   ATP [cytosol] + H2O [cytosol] + 1,2-dihexadecanoyl-sn-glycerol 3-phosphate [cytosol] → ADP [cytosol] + Phosphate [cytosol] + H+ [cytosol] + 1,2-dihexadecanoyl-sn-glycerol 3-phosphate [periplasm]
   Genes: G_PA14_66080
   MetaNetX MNXR102307

85. Phosphatidate transport via ABC system (n-C16:1, periplasm) (PA161abcpp), EC 3.6.3.-
   ATP [cytosol] + H2O [cytosol] + 1,2-dihexadec-9-enoyl-sn-glycerol 3-phosphate [cytosol] → ADP [cytosol] + Phosphate [cytosol] + H+ [cytosol] + 1,2-dihexadec-9-enoyl-sn-glycerol 3-phosphate [periplasm]
   Genes: G_PA14_66080
   MetaNetX MNXR102308

86. Phosphatidate transport via ABC system (n-C18:0, periplasm) (PA180abcpp), EC 3.6.3.-
   ATP [cytosol] + H2O [cytosol] + 1,2-dioctadecanoyl-sn-glycerol 3-phosphate [cytosol] → ADP [cytosol] + Phosphate [cytosol] + H+ [cytosol] + 1,2-dioctadecanoyl-sn-glycerol 3-phosphate [periplasm]
   Genes: G_PA14_66080
   MetaNetX MNXR102309

87. Phosphatidate transport via ABC system (n-C18:1, periplasm) (PA181abcpp), EC 3.6.3.-
   ATP [cytosol] + H2O [cytosol] + 1,2-dioctadec-11-enoyl-sn-glycerol 3-phosphate [cytosol] → ADP [cytosol] + Phosphate [cytosol] + H+ [cytosol] + 1,2-dioctadec-11-enoyl-sn-glycerol 3-phosphate [periplasm]
   Genes: G_PA14_66080
   MetaNetX MNXR102310

88. Phosphatidylethanolamine transport via ABC system (n-C12:0, periplasm) (PE120abcpp), EC 3.6.3.-
   ATP [cytosol] + H2O [cytosol] + Phosphatidylethanolamine (didodecanoyl, n-C12:0) [cytosol] → ADP [cytosol] + Phosphate [cytosol] + H+ [cytosol] + Phosphatidylethanolamine (didodecanoyl, n-C12:0) [periplasm]
   Genes: G_PA14_66080
   MetaNetX MNXR102441

89. Phosphatidylethanolamine transport via ABC system (n-C14:0, periplasm) (PE140abcpp)
   ATP [cytosol] + H2O [cytosol] + Phosphatidylethanolamine (ditetradecanoyl, n-C14:0) [cytosol] → ADP [cytosol] + Phosphate [cytosol] + H+ [cytosol] + Phosphatidylethanolamine (ditetradecanoyl, n-C14:0) [periplasm]
   Genes: G_PA14_22440 or G_PA14_49970
   MetaNetX MNXR102442